One subsystem of Rpom_05 (C-CoMP-STC/rpom-fba), a genome-scale metabolic model of an organism or community that the file does not name: 4 reactions and 3 genes.

reaction | equation | compartment | EC | gene rule | PMID
phosphopantothenate-cysteine ligase | (R)-4'-phosphopantothenate + CTP + L-cysteine -> CMP + diphosphate + H+ + (R)-4'-phosphopantothenoyl-L-cysteine | cytosol | 6.3.2.5 | coaBC | -
N-[(R)-4'-Phosphopantothenoyl]-L-cysteine carboxy-lyase | (R)-4'-phosphopantothenoyl-L-cysteine + H+ -> 4'-phosphopantetheine + CO2 | cytosol | 4.1.1.36 | coaBC | -
ATP:pantetheine-4'-phosphate adenylyltransferase | ATP + 4'-phosphopantetheine + H+ -> 3'-dephospho-CoA + diphosphate | cytosol | 2.7.7.3 | coaD | -
ATP:dephospho-CoA 3'-phosphotransferase | 3'-dephospho-CoA + ATP -> ADP + coenzyme A + H+ | cytosol | 2.7.1.24 | coaE | -

Genes: coaE, coaBC, coaD

Subsystem: ['COA-PWY']